One subsystem of Staphylococcus_aureus_subsp._aureus_USA300_TCH1516_GCF_000017085.1 (wupeng1998/PEAR), a genome-scale metabolic model of Staphylococcus aureus subsp. aureus USA300: 3 reactions and 5 genes.
The model file names no subsystems; reactions are grouped by the subsystem or pathway that their identifiers have in BiGG, VMH, KEGG or MetaCyc, so a group may be only a fragment of its pathway.

1. ATP:undecaprenol phosphotransferase
   ATP + Undecaprenol -> ADP + Undecaprenyl phosphate  (cytosol)
   Genes: WP_000819532.1

2. UDP-N-acetylmuramoyl-L-alanyl-gamma-D-glutamyl-meso-2,6-diaminopimeloyl-D-alanyl-D-alanine:undecaprenyl-phosphate phospho-N-acetylmuramoyl-pentapeptide-transferase
   Undecaprenyl phosphate + UDP-N-acetylmuramoyl-L-alanyl-D-glutamyl-meso-2,6-diaminopimeloyl-D-alanyl-D-alanine -> Undecaprenyl-diphospho-N-acetylmuramoyl-L-alanyl-D-glutamyl-meso-2,6-diaminopimeloyl-D-alanyl-D-alanine + UMP  (cytosol)
   Genes: WP_000578458.1

3. N-acetylmuramoyl-L-alanine amidase, EC 3.5.1.28
   N-Acetyl-D-muramoyl-L-alanine + H2O -> N-Acetyl-D-muramoate + L-Alanine  (cytosol)
   Genes: WP_000717809.1 or WP_000739224.1 or WP_001125610.1

Genes: WP_000819532.1, WP_000578458.1, WP_000717809.1, WP_000739224.1, WP_001125610.1

Subsystem: Peptidoglycan biosynthesis